Glycolysis/gluconeogenesis in Coprococcus comes ATCC 27758
Subsystem of AGORA 1.03 Coprococcus comes ATCC 27758, a genome-scale metabolic model of Coprococcus comes ATCC 27758. It holds 28 reactions and 33 genes.

reaction | equation | compartment | EC | gene rule | PMID
ALCD2x: alcohol dehydrogenase (ethanol) | ethanol + NAD+ <-> acetaldehyde + H+ + NADH | cytosol | 1.1.1.1, 1.1.1.71 | 470146.3.peg.428 or 470146.3.peg.513 | -
ALDD2x: Aldehyde Dehydrogenase (Acetaldehyde, NAD) | acetaldehyde + H2O + NAD+ -> acetate + 2 H+ + NADH | cytosol | 1.2.1.3, 1.2.1.5 | 470146.3.peg.3018 | -
ENO: Enolase | D-Glycerate 2-phosphate <-> H2O + Phosphoenolpyruvate | cytosol | 4.2.1.11 | 470146.3.peg.1368 | -
PYK: Pyruvate Kinase | ADP + H+ + Phosphoenolpyruvate -> ATP + pyruvate | cytosol | 2.7.1.40 | 470146.3.peg.1703 | -
LDH_L: L-Lactate Dehydrogenase | (S)-lactate + NAD+ <-> H+ + NADH + pyruvate | cytosol | 1.1.1.27 | 470146.3.peg.2274 or 470146.3.peg.632 | -
PDHa: pyruvate dehydrogenase (lipoamide) | H+ + lipoamide + pyruvate -> S-Acetyldihydrolipoamide + CO2 | cytosol | 1.2.4.1 | - | -
PDHbr: pyruvate dehydrogenase (dihydrolipoamide) reversible | S-Acetyldihydrolipoamide + CoA <-> Acetyl-CoA + dihydrolipoamide | cytosol | 2.3.1.12, 2.3.1.168 | - | -
PDHc: pyruvate dehydrogenase (dihydrolipoamide dehydrogenase) | dihydrolipoamide + NAD+ -> H+ + lipoamide + NADH | cytosol | - | 470146.3.peg.1618 and 470146.3.peg.1619 | -
PPDK: Pyruvate,phosphate dikinase. | ATP + phosphate + pyruvate -> AMP + H+ + Phosphoenolpyruvate + Diphosphate | cytosol | 2.7.9.1 | 470146.3.peg.1609 | -
FRUK: fructose-1-phosphate kinase | ATP + D-Fructose 1-phosphate -> ADP + D-Fructose 1,6-bisphosphate + H+ | cytosol | 2.7.1.56 | 470146.3.peg.469 | -
FBA: Fructose-Bisphosphate Aldolase | D-Fructose 1,6-bisphosphate <-> Dihydroxyacetone phosphate + Glyceraldehyde 3-phosphate | cytosol | 4.1.2.13 | 470146.3.peg.1910 | -
TPI: Triose-Phosphate Isomerase | Dihydroxyacetone phosphate <-> Glyceraldehyde 3-phosphate | cytosol | 5.3.1.1 | 470146.3.peg.1709 | -
GAPD: Glyceraldehyde-3-Phosphate Dehydrogenase | Glyceraldehyde 3-phosphate + NAD+ + phosphate <-> 3-Phospho-D-glyceroyl phosphate + H+ + NADH | cytosol | 1.2.1.12, 1.2.1.59 | 470146.3.peg.1711 or 470146.3.peg.2930 | -
PGK: Phosphoglycerate Kinase | 3-Phospho-D-glycerate + ATP <-> 3-Phospho-D-glyceroyl phosphate + ADP | cytosol | 2.7.2.3 | 470146.3.peg.1710 | -
FBP: Fructose-Bisphosphatase | D-Fructose 1,6-bisphosphate + H2O -> D-Fructose 6-phosphate + phosphate | cytosol | 3.1.3.11 | 470146.3.peg.1155 or 470146.3.peg.2707 or 470146.3.peg.2708 | -
G6PI3: beta-D-Glucose 6-phosphate ketol-isomerase | beta-D-glucose 6-phosphate <-> D-Fructose 6-phosphate | cytosol | 5.3.1.9 | 470146.3.peg.2257 | -
PFK: Phosphofructokinase | ATP + D-Fructose 6-phosphate -> ADP + D-Fructose 1,6-bisphosphate + H+ | cytosol | 2.7.1.11 | 470146.3.peg.1145 or 470146.3.peg.219 | -
PFK(ppi): Pyrophosphate--fructose 6-phosphate 1-phosphotransferase, beta subunit (EC 2.7.1.90) | D-Fructose 6-phosphate + Diphosphate -> D-Fructose 1,6-bisphosphate + H+ + phosphate | cytosol | - | 470146.3.peg.639 | -
PGI: Glucose-6-Phosphate Isomerase | D-Glucose 6-phosphate <-> D-Fructose 6-phosphate | cytosol | 5.3.1.9 | 470146.3.peg.2257 | -
GALM1r: aldose 1-epimerase (glucose), reversible | beta D-glucose <-> D-glucose | cytosol | - | 470146.3.peg.2341 | -
HEX1: Hexokinase (D-Glucose:ATP) | ATP + D-glucose -> ADP + D-Glucose 6-phosphate + H+ | cytosol | 2.7.1.1, 2.7.1.2 | 470146.3.peg.2690 | -
G6PI: alpha-D-Glucose 6-phosphate ketol-isomerase | D-Glucose 6-phosphate <-> beta-D-glucose 6-phosphate | cytosol | 5.1.3.15, 5.3.1.9 | 470146.3.peg.2257 | -
PGMT2: phosphoglucomutase | beta D-Glucose 1-phosphate <-> beta-D-glucose 6-phosphate | cytosol | - | 470146.3.peg.1873 | -
PGMT: Phosphoglucomutase | D-Glucose 1-phosphate <-> D-Glucose 6-phosphate | cytosol | 5.4.2.2, 5.4.2.5, 5.4.2.8 | - | -
GLGC: glucose-1-phosphate adenylyltransferase | ATP + D-Glucose 1-phosphate + H+ -> ADP alpha-D-glucoside(2-) + Diphosphate | cytosol | 2.7.7.27 | (470146.3.peg.2347 and 470146.3.peg.2348) or (470146.3.peg.247 and 470146.3.peg.248) | -
HEXb: ATPD-glucose 6-phosphotransferase | ATP + beta D-glucose -> ADP + beta-D-glucose 6-phosphate + H+ | cytosol | - | 470146.3.peg.2690 | -
PFK_2: Phosphofructokinase | ATP + D-Tagatose 6-phosphate -> ADP + H+ + D-Tagatose 1,6-biphosphate | cytosol | 2.7.1.11, 2.7.1.144, 2.7.1.56 | 470146.3.peg.1145 or (470146.3.peg.219 and 470146.3.peg.469) or 470146.3.peg.639 | -
PGM: Phosphoglycerate Mutase | D-Glycerate 2-phosphate <-> 3-Phospho-D-glycerate | cytosol | 5.4.2.1, 5.4.2.11, 5.4.2.12 | 470146.3.peg.1707 or 470146.3.peg.1708 or 470146.3.peg.1927 | -

Genes: 470146.3.peg.428, 470146.3.peg.513, 470146.3.peg.3018, 470146.3.peg.1368, 470146.3.peg.1910, 470146.3.peg.1155, 470146.3.peg.2707, 470146.3.peg.2708, 470146.3.peg.469, 470146.3.peg.2257, 470146.3.peg.2341, 470146.3.peg.1711, 470146.3.peg.2930, 470146.3.peg.2347, 470146.3.peg.2348, 470146.3.peg.247, 470146.3.peg.248, 470146.3.peg.2690, 470146.3.peg.2274, 470146.3.peg.632, 470146.3.peg.1618, 470146.3.peg.1619, 470146.3.peg.1145, 470146.3.peg.219, 470146.3.peg.639, 470146.3.peg.1710, 470146.3.peg.1707, 470146.3.peg.1708, 470146.3.peg.1927, 470146.3.peg.1873, 470146.3.peg.1609, 470146.3.peg.1703, 470146.3.peg.1709